One subsystem of agita_genomic (mishakula-group/Dechloromonas_agitata_GSM), a genome-scale metabolic model of an organism or community that the file does not name: 4 reactions and 8 genes.

1. (S)-malate:NAD+ oxidoreductase (decarboxylating), EC 1.1.1.38
   NAD-c0 + L-Malate-c0 → CO2-c0 + Pyruvate-c0 + NADH-c0  (cytosol)
   Genes: NZ_KI912532_1_1171685_1172851 or NZ_KI912532_1_247494_246328 Closed in the default model.

2. Acetaldehyde:NADP+ oxidoreductase, EC 1.2.1.4
   H2O-c0 + NADP-c0 + Acetaldehyde-c0 → 2 H+-c0 + NADPH-c0 + Acetate-c0  (cytosol)
   Genes: NZ_KI912532_1_1338042_1336594 or NZ_KI912532_1_1972421_1970919

3. oxaloacetate carboxy-lyase (pyruvate-forming), EC 1.1.1.40
   H+-c0 + Oxaloacetate-c0 → CO2-c0 + Pyruvate-c0  (cytosol)
   Genes: NZ_KI912532_1_1171643_1172845 or NZ_KI912532_1_247539_246334 or NZ_KI912532_1_3464322_3464810

4. 6-Oxohexanoate:NADP oxidoreductase, EC 1.2.1.4
   H2O-c0 + NADP-c0 + 6-Oxohexanoate ⇌ 2 H+-c0 + NADPH-c0 + Adipate  (cytosol)
   Genes: NZ_KI912532_1_1338042_1336603 or NZ_KI912532_1_1972421_1970919

Genes: NZ_KI912532_1_1171685_1172851, NZ_KI912532_1_247494_246328, NZ_KI912532_1_1171643_1172845, NZ_KI912532_1_247539_246334, NZ_KI912532_1_3464322_3464810, NZ_KI912532_1_1338042_1336594, NZ_KI912532_1_1972421_1970919, NZ_KI912532_1_1338042_1336603

Subsystem: L-carnitine degradation III